gapfilled_cpd03422_c0 (C-CoMP-STC/GEM-mit1002): Galactose metabolism
Organism: an organism or community that the file does not name
15 reactions and 6 genes.
The model file names no subsystems; reactions are grouped by the subsystem or pathway that their identifiers have in BiGG, VMH, KEGG or MetaCyc, so a group may be only a fragment of its pathway.

reaction | equation | compartment | EC | gene rule | PMID
rxn02314_c0: ATP:D-tagatose-6-phosphate 1-phosphotransferase | ATP + D-Tagatose 6-phosphate -> ADP + H+ + D-Tagatose 1,6-biphosphate | cytosol | 2.7.1.11, 2.7.1.144, 2.7.1.56 | 1912 | -
rxn00214_c0: UDPglucose 4-epimerase | UDP-glucose <-> UDP-galactose | cytosol | 5.1.3.2 | 946 | -
rxn00701_c0: UDPglucose:alpha-D-galactose-1-phosphate uridylyltransferase | UDP-glucose + D-Galactose 1-phosphate <-> UDP-galactose + Glucose-1-phosphate | cytosol | 2.7.7.12 | 181 | -
rxn03504_c0: N-Acetyl-D-galactosamine 6-phosphate amidohydrolase | H2O + N-Acetyl-D-galactosamine 6-phosphate <-> Acetate + D-Galactosamine 6-phosphate | cytosol | 3.5.1.25 | 887 | -
rxn02596_c0: a-galactosidase (stachyose) | H2O + Stachyose -> Galactose + Melitose | cytosol | 3.2.1.22 | 187 | -
rxn00817_c0: melibiose galactohydrolase | H2O + Melibiose <-> D-Glucose + Galactose | cytosol | 3.2.1.22 | 187 | -
rxn00808_c0: ATP:D-galactose 1-phosphotransferase | ATP + Galactose -> ADP + H+ + D-Galactose 1-phosphate | cytosol | 2.7.1.6 | 182 | -
rxn00355_c0: UTP:alpha-D-galactose-1-phosphate uridylyltransferase | UTP + D-Galactose 1-phosphate -> PPi + UDP-galactose | cytosol | 2.7.7.10 | 181 | -
rxn15121_c0: ATP:D-galactose 1-phosphotransferase | ATP + alpha-D-Galactose <-> ADP + H+ + D-Galactose 1-phosphate | cytosol | 2.7.1.6 | - | -
rxn11551_c0: galactitol:NAD+ 1-oxidoreductase | NADH + H+ + Galactose <-> NAD + Dulcose | cytosol | 1.1.1.21 | - | -
rxn00810_c0: D-Galactose:NAD+ 1-oxidoreductase | NAD + Galactose <-> NADH + H+ + D-Galactono-1,4-lactone | cytosol | 1.1.1.48 | - | -
rxn00818_c0: Raffinose galactohydrolase | H2O + Melitose -> Sucrose + Galactose | cytosol | 3.2.1.22 | 187 | -
rxn03838_c0: rxn03838 | H2O + Manninotriose -> Galactose + Melibiose | cytosol | 3.2.1.22 | 187 | -
rxn02332_c0: Lactose 6-phosphate 6-phosphogalactohydrolase | H2O + Lactose-6-phosphate <-> beta-D-Glucose + 6-Phospho-D-galactose | cytosol | 3.2.1.85 | - | -
rxn02429_c0: ATP:2-dehydro-3-deoxy-galactonokinase | ATP + 2-Dehydro-3-deoxy-D-galactonate <-> ADP + H+ + 2-Dehydro-3-deoxy-D-galactonate 6-phosphate | cytosol | 2.7.1.178, 2.7.1.58 | - | -

Genes: 1912, 946, 187, 181, 887, 182